Nucleotides and nucleic acids in an organism or community that the file does not name
Subsystem of CHCC4895 (Chrats-Melkonian/mi_cheese), a genome-scale metabolic model of an organism or community that the file does not name. It holds 10 reactions and 3 genes.
The model file names no subsystems; reactions are grouped by the subsystem or pathway that their identifiers have in BiGG, VMH, KEGG or MetaCyc, so a group may be only a fragment of its pathway.

1. 3  nucleotidase  3  AMP (3NUCLE1), EC 3.1.3.6
   H2O + 3'-AMP → Adenosine + Phosphate  (cytosol)
   Genes: CHCC4895_ID_8_13

2. 3  nucleotidase  3  UMP (3NUCLE2), EC 3.1.3.6
   H2O + 3'-UMP → Phosphate + Uridine  (cytosol)
   Genes: CHCC4895_ID_8_13

3. 3  nucleotidase  3  cMP (3NUCLE3), EC 3.1.3.6
   H2O + 3'-cmp → Cytidine + Phosphate  (cytosol)
   Genes: CHCC4895_ID_8_13

4. 3  nucleotidase  guanosine 3  phosphate (3NUCLE4), EC 3.1.3.6
   H2O + 3'-GMP → Guanosine + Phosphate  (cytosol)
   Genes: CHCC4895_ID_8_13

5. NAD kinase  GTP (NADK1), EC 2.7.1.23
   GTP + NAD+ → GDP + H+ + NADP+  (cytosol)
   Genes: CHCC4895_ID_22_56

6. NAD kinase  dATP (NADK2), EC 2.7.1.23
   DATP + NAD+ → DADP + H+ + NADP+  (cytosol)
   Genes: CHCC4895_ID_22_56

7. NAD kinase  dGTP (NADK3), EC 2.7.1.23
   DGTP + NAD+ → DGDP + H+ + NADP+  (cytosol)
   Genes: CHCC4895_ID_22_56

8. NAD kinase  dCTP (NADK4), EC 2.7.1.23
   DCTP + NAD+ → DCDP + H+ + NADP+  (cytosol)
   Genes: CHCC4895_ID_22_56

9. NAD kinase  dTTP (NADK5), EC 2.7.1.23
   DTTP + NAD+ → DTDP + H+ + NADP+  (cytosol)
   Genes: CHCC4895_ID_22_56

10. Phosphoribosylaminoimidazole synthetase (PRAIS_1), EC 6.3.3.1
   ATP + 2-(Formamido)-N1-(5-phospho-D-ribosyl)acetamidine → ADP + 5-amino-1-(5-phospho-D-ribosyl)imidazole + H+ + Phosphate  (cytosol)
   Genes: CHCC4895_ID_23_12